A KEGG organism pathway
Organism: Rhodococcus sp. NJ-530 (Prokaryotes > Bacteria > Actinomycetota > Rhodococcus)
Genes are placed on KEGG's reference pathway by orthology. The organism may not use every step.
Only part of this genome's gene assignments is listed here.

Reactions
  ADP => dADP. dADP + Thioredoxin disulfide + H2O <=> Thioredoxin + ADP (R02017, EC 1.17.4.1). Catalysed by ribonucleoside-diphosphate reductase alpha chain: nrdE (EHW12_11390).
  GDP => dGDP. dGDP + Thioredoxin disulfide + H2O <=> GDP + Thioredoxin (R02019, EC 1.17.4.1). Catalysed by ribonucleoside-diphosphate reductase alpha chain: nrdE.
  CDP => dCDP. dCDP + Thioredoxin disulfide + H2O <=> Thioredoxin + CDP (R02024, EC 1.17.4.1). Catalysed by ribonucleoside-diphosphate reductase alpha chain: nrdE.
  UDP <=> dUDP. dUDP + Thioredoxin disulfide + H2O <=> Thioredoxin + UDP (R02018, EC 1.17.4.1). Catalysed by ribonucleoside-diphosphate reductase alpha chain: nrdE.
  dTMP => dTDP. ATP + dTMP <=> ADP + dTDP (R02094, EC 2.7.4.9). Catalysed by dTMP kinase: EHW12_10725.
  IMP => Inosine. IMP + H2O <=> Inosine + Orthophosphate (R01126, EC 3.1.3.5). Catalysed by 5'-nucleotidase: EHW12_01530.
  AMP => Adenosine. AMP + H2O <=> Adenosine + Orthophosphate (R00183, EC 3.1.3.5). Catalysed by 5'-nucleotidase: EHW12_01530.
  IMP => Xanthosine 5'-phosphate. IMP + NAD+ + H2O <=> Xanthosine 5'-phosphate + NADH + H+ (R01130, EC 1.1.1.205). Catalysed by IMP dehydrogenase: guaB (EHW12_09610).
  GMP => Guanosine. GMP + H2O <=> Guanosine + Orthophosphate (R01227, EC 3.1.3.5). Catalysed by 5'-nucleotidase: EHW12_01530.
  Hypoxanthine => IMP. IMP + Diphosphate <=> Hypoxanthine + 5-Phospho-alpha-D-ribose 1-diphosphate (R01132, EC 2.4.2.8). Catalysed by hypoxanthine phosphoribosyltransferase: hpt (EHW12_03235).
  dGMP => Deoxyguanosine. dGMP + H2O <=> Deoxyguanosine + Orthophosphate (R01968, EC 3.1.3.5). Catalysed by 5'-nucleotidase: EHW12_01530.
  Guanine => GMP. GMP + Diphosphate <=> Guanine + 5-Phospho-alpha-D-ribose 1-diphosphate (R01229, EC 2.4.2.8). Catalysed by hypoxanthine phosphoribosyltransferase: hpt.
  UMP => Uridine. UMP + H2O <=> Uridine + Orthophosphate (R00963, EC 3.1.3.5). Catalysed by 5'-nucleotidase: EHW12_01530.
  Uridine => UMP. ATP + Uridine <=> ADP + UMP (R00964, EC 2.7.1.48). Catalysed by uridine kinase: EHW12_06735.
  Uridine => UMP. GTP + Uridine <=> GDP + UMP (R00968, EC 2.7.1.48). Catalysed by uridine kinase: EHW12_06735.
  CMP => Cytidine. CMP + H2O <=> Cytidine + Orthophosphate (R00511, EC 3.1.3.5). Catalysed by 5'-nucleotidase: EHW12_01530.
  Cytidine => CMP. ATP + Cytidine <=> ADP + CMP (R00513, EC 2.7.1.48). Catalysed by uridine kinase: EHW12_06735.
  Cytidine => CMP. GTP + Cytidine <=> GDP + CMP (R00517, EC 2.7.1.48). Catalysed by uridine kinase: EHW12_06735.
  dUMP => dUDP. ATP + dUMP <=> ADP + dUDP (R02098, EC 2.7.4.9). Catalysed by dTMP kinase: EHW12_10725.
  dUMP => Deoxyuridine. dUMP + H2O <=> Deoxyuridine + Orthophosphate (R02102, EC 3.1.3.5). Catalysed by 5'-nucleotidase: EHW12_01530.
  dCMP => Deoxycytidine. dCMP + H2O <=> Deoxycytidine + Orthophosphate (R01664, EC 3.1.3.5). Catalysed by 5'-nucleotidase: EHW12_01530.
  dTMP => Thymidine. dTMP + H2O <=> Thymidine + Orthophosphate (R01569, EC 3.1.3.5). Catalysed by 5'-nucleotidase: EHW12_01530.
  dTTP => dTMP. dTTP + H2O <=> dTMP + Diphosphate (R11323, EC 3.6.1.9). Catalysed by nucleoside triphosphate diphosphatase: EHW12_21340.
  Xanthine => Xanthosine 5'-phosphate. Xanthosine 5'-phosphate + Diphosphate <=> Xanthine + 5-Phospho-alpha-D-ribose 1-diphosphate (R02142, EC 2.4.2.8). Catalysed by hypoxanthine phosphoribosyltransferase: hpt.
  Xanthosine 5'-phosphate => Xanthosine. Xanthosine 5'-phosphate + H2O <=> Xanthosine + Orthophosphate (R02719, EC 3.1.3.5). Catalysed by 5'-nucleotidase: EHW12_01530.
  ATP => AMP. ATP + H2O <=> AMP + Diphosphate (R00087, EC 3.6.1.9). Catalysed by nucleoside triphosphate diphosphatase: EHW12_21340.
  GTP => GMP. GTP + H2O <=> GMP + Diphosphate (R00426, EC 3.6.1.9). Catalysed by nucleoside triphosphate diphosphatase: EHW12_21340.
  UTP => UMP. UTP + H2O <=> UMP + Diphosphate (R00662, EC 3.6.1.9). Catalysed by nucleoside triphosphate diphosphatase: EHW12_21340.
  CTP => CMP. CTP + H2O <=> CMP + Diphosphate (R00515, EC 3.6.1.9). Catalysed by nucleoside triphosphate diphosphatase: EHW12_21340.
  XTP => Xanthosine 5'-phosphate. XTP + H2O <=> Xanthosine 5'-phosphate + Diphosphate (R02720, EC 3.6.1.66). Catalysed by XTP/dITP diphosphohydrolase: rdgB (EHW12_19175).
  dITP => 2'-Deoxyinosine 5'-phosphate. dITP + H2O <=> 2'-Deoxyinosine 5'-phosphate + Diphosphate (R03531, EC 3.6.1.66). Catalysed by XTP/dITP diphosphohydrolase: rdgB.
  2'-Deoxyinosine 5'-phosphate => Deoxyinosine. 2'-Deoxyinosine 5'-phosphate + H2O <=> Deoxyinosine + Orthophosphate (R12958, EC 3.1.3.5). Catalysed by 5'-nucleotidase: EHW12_01530.
  dAMP => Deoxyadenosine. dAMP + H2O <=> Deoxyadenosine + Orthophosphate (R02088, EC 3.1.3.5). Catalysed by 5'-nucleotidase: EHW12_01530.

This pathway is Nucleotide metabolism - Rhodococcus sp. NJ-530.
KEGG pathway rhon01232
Class: Pathway map

Modules complete in this genome
  Pyrimidine deoxyribonucleotide biosynthesis, UDP => dTTP (M00938)
